One subsystem of Path2Models BMID000000140311, a genome-scale metabolic model of Methanothermus fervidus (strain ATCC 43054 / DSM 2088 / JCM 10308 / V24 S): 1 reaction and 1 gene.
The model assigns no subsystems; reactions are grouped by the KEGG pathway of their KEGG reaction, so a group may be only a fragment of its pathway. Arrows are two-way because the pipeline did not curate directions.

1. acetaldehyde:NAD+ oxidoreductase (CoA-acetylating), EC 1.2.1.10
   H(+) + NADH(2-) + acetyl-CoA(4-) ⇌ CoA + acetaldehyde + NAD(+)  (intracellular)
   Genes: MetaCyc_GC24_722_MONOMER

Subsystem: Dioxin degradation